Metabolic pathways - Ethanoligenens harbinense (part 4 of 5)
KEGG pathway eha01100
Organism: Ethanoligenens harbinense (Prokaryotes > Bacteria > Clostridia > Ethanoligenens)
Projected from a reference pathway through KEGG orthologs, so not all of it need apply to this organism.

## Further reactions
* IMP <=> Inosine. IMP + H2O <=> Inosine + Orthophosphate (R01126, EC 3.1.3.5). Catalysed by 5'-nucleotidase: Ethha_1079; 5'-nucleotidase / UDP-sugar diphosphatase: Ethha_2299.
* AMP <=> Adenosine. AMP + H2O <=> Adenosine + Orthophosphate (R00183, EC 3.1.3.5). Catalysed by 5'-nucleotidase: Ethha_1079; 5'-nucleotidase / UDP-sugar diphosphatase: Ethha_2299.
* Inosine <=> Hypoxanthine. Inosine + Orthophosphate <=> Hypoxanthine + alpha-D-Ribose 1-phosphate (R01863, EC 2.4.2.1). Catalysed by purine-nucleoside phosphorylase: Ethha_0345.
* Thiamine <=> Thiamin diphosphate. ATP + Thiamine <=> AMP + Thiamin diphosphate (R00619, EC 2.7.6.2). Catalysed by thiamine pyrophosphokinase: Ethha_2108.
* Dethiobiotin <=> Biotin. Dethiobiotin + Sulfur donor + 2 S-Adenosyl-L-methionine + 2 e- + 2 H+ <=> Biotin + 2 L-Methionine + 2 5'-Deoxyadenosine (R01078, EC 2.8.1.6). Catalysed by biotin synthase: Ethha_0049, Ethha_1379.
* L-Threonine <=> 2-Oxobutanoate. L-Threonine <=> 2-Oxobutanoate + Ammonia (R00996, EC 4.3.1.19). Catalysed by threonine dehydratase: Ethha_2242.
* Ammonia <=> L-Glutamine. ATP + L-Glutamate + Ammonia <=> ADP + Orthophosphate + L-Glutamine (R00253, EC 6.3.1.2). Catalysed by glutamine synthetase: Ethha_0401, Ethha_1097.
* GTP <=> (8S)-3',8-Cyclo-7,8-dihydroguanosine 5'-triphosphate. GTP + S-Adenosyl-L-methionine + Reduced acceptor <=> (8S)-3',8-Cyclo-7,8-dihydroguanosine 5'-triphosphate + 5'-Deoxyadenosine + L-Methionine + Acceptor (R09394, EC 4.1.99.22). Catalysed by GTP 3',8-cyclase: Ethha_0850.
* Adenylated molybdopterin <=> Molybdoenzyme molybdenum cofactor. Adenylated molybdopterin + Molybdate <=> Molybdoenzyme molybdenum cofactor + AMP + H2O (R09735, EC 2.10.1.1). Catalysed by molybdopterin molybdotransferase: Ethha_0852.
* L-Serine <=> Pyruvate. L-Serine <=> Pyruvate + Ammonia (R00220, EC 4.3.1.19). Catalysed by threonine dehydratase: Ethha_2242.
* Decaprenol phosphate + UDP-N-acetyl-D-glucosamine <=> GlcNAc-pyrophosphoryldecaprenol. UDP-N-acetyl-D-glucosamine + Decaprenol phosphate <=> UMP + GlcNAc-pyrophosphoryldecaprenol (R12075, EC 2.7.8.35). Catalysed by UDP-GlcNAc:undecaprenyl-phosphate/decaprenyl-phosphate GlcNAc-1-phosphate transferase: Ethha_0240.
* S-Adenosyl-L-methionine <=> S-Adenosyl-L-homocysteine. S-Adenosyl-L-methionine + DNA cytosine <=> S-Adenosyl-L-homocysteine + 5-Methylcytosine in DNA (R04858, EC 2.1.1.37). Catalysed by DNA (cytosine-5)-methyltransferase 1: Ethha_1244, Ethha_1245.
* 1-Acyl-sn-glycerol 3-phosphate <=> Phosphatidate. Phosphatidate + CoA <=> 1-Acyl-sn-glycerol 3-phosphate + Acyl-CoA (R02241, EC 2.3.1.51). Catalysed by 1-acyl-sn-glycerol-3-phosphate acyltransferase: Ethha_1459.
* (S)-1-Pyrroline-5-carboxylate <=> L-Proline. L-Proline + NAD+ <=> (S)-1-Pyrroline-5-carboxylate + NADH + H+ (R01248, EC 1.5.1.2). Catalysed by pyrroline-5-carboxylate reductase: Ethha_1416.
* dTDP-4-oxo-6-deoxy-D-glucose <=> dTDP-4-amino-4,6-dideoxy-D-galactose. dTDP-4-amino-4,6-dideoxy-D-galactose + 2-Oxoglutarate <=> dTDP-4-oxo-6-deoxy-D-glucose + L-Glutamate (R04438, EC 2.6.1.59). Catalysed by dTDP-4-amino-4,6-dideoxygalactose transaminase: Ethha_2519.
* alpha-D-Glucose 6-phosphate <=> D-Glucose 1-phosphate. D-Glucose 1-phosphate <=> alpha-D-Glucose 6-phosphate (R00959, EC 5.4.2.2). Catalysed by phosphoglucomutase: Ethha_0894, Ethha_2738.
* Phosphatidate <=> CDP-diacylglycerol. CTP + Phosphatidate <=> Diphosphate + CDP-diacylglycerol (R01799, EC 2.7.7.41). Catalysed by phosphatidate cytidylyltransferase: Ethha_1620.
* L-Arogenate <=> L-Phenylalanine. L-Arogenate <=> L-Phenylalanine + H2O + CO2 (R00691, EC 4.2.1.51). Catalysed by chorismate mutase / prephenate dehydratase: Ethha_2661.
* Betaine aldehyde <=> Betaine. Betaine aldehyde + NAD+ + H2O <=> Betaine + NADH + 2 H+ (R02565, EC 1.2.1.8). Catalysed by betaine-aldehyde dehydrogenase: Ethha_0578.
* Betaine aldehyde <=> Betaine. Betaine aldehyde + NADP+ + H2O <=> Betaine + NADPH + 2 H+ (R02566, EC 1.2.1.8). Catalysed by betaine-aldehyde dehydrogenase: Ethha_0578.
* UDP-N-acetyl-alpha-D-glucosamine <=> UDP-N-acetyl-D-mannosamine (R00420, EC 5.1.3.14). Catalysed by UDP-N-acetylglucosamine 2-epimerase (non-hydrolysing): Ethha_1608.
* UDP-alpha-D-galactose <=> UDP-alpha-D-galactofuranose (R00505, EC 5.4.99.9). Catalysed by UDP-galactopyranose mutase: Ethha_0654.
* Ubiquinone + NADH + H+ => Ubiquinol + NAD+. Ubiquinone + NADH + H+ + 4 H+ <=> Ubiquinol + NAD+ + 4 H+ (R11945, EC 7.1.1.2). Catalysed by NADH-quinone oxidoreductase subunit E: Ethha_2616; NADH-quinone oxidoreductase subunit F: Ethha_2615; NADH-quinone oxidoreductase subunit G: Ethha_2614.
* D-Ribose 5-phosphate <=> 5-Phospho-alpha-D-ribose 1-diphosphate. ATP + D-Ribose 5-phosphate <=> AMP + 5-Phospho-alpha-D-ribose 1-diphosphate (R01049, EC 2.7.6.1). Catalysed by ribose-phosphate pyrophosphokinase: Ethha_0193, Ethha_2082.
* D-Ribose 5-phosphate + D-Glyceraldehyde 3-phosphate + L-Glutamine <=> Pyridoxal phosphate. D-Ribose 5-phosphate + D-Glyceraldehyde 3-phosphate + L-Glutamine <=> Pyridoxal phosphate + L-Glutamate + 3 H2O + Orthophosphate (R10089, EC 4.3.3.6). Catalysed by pyridoxal 5'-phosphate synthase pdxS subunit: Ethha_0134; pyridoxal 5'-phosphate synthase pdxT subunit: Ethha_0135.
* Malonyl-[acyl-carrier protein] + Hexadecanoyl-[acp] <=> 3-Oxostearoyl-[acp]. Hexadecanoyl-[acp] + Malonyl-[acyl-carrier protein] <=> 3-Oxostearoyl-[acp] + Acyl-carrier protein + CO2 (R07762, EC 2.3.1.179). Catalysed by 3-oxoacyl-[acyl-carrier-protein] synthase II: Ethha_2649.
* 3-Oxostearoyl-[acp] <=> (3R)-3-Hydroxyoctadecanoyl-[acyl-carrier protein]. 3-Oxostearoyl-[acp] + NADPH + H+ <=> (3R)-3-Hydroxyoctadecanoyl-[acyl-carrier protein] + NADP+ (R07763, EC 1.1.1.100). Catalysed by 3-oxoacyl-[acyl-carrier protein] reductase: Ethha_0424, Ethha_1224, Ethha_2650.
* (3R)-3-Hydroxyoctadecanoyl-[acyl-carrier protein] <=> (2E)-Octadecenoyl-[acp]. (3R)-3-Hydroxyoctadecanoyl-[acyl-carrier protein] <=> (2E)-Octadecenoyl-[acp] + H2O (R07764, EC 2.3.1.-, 4.2.1.-). Catalysed by 3-hydroxyacyl-[acyl-carrier-protein] dehydratase: Ethha_2647.
* CoA <=> Acyl-carrier protein. CoA + Apo-[acyl-carrier protein] <=> Adenosine 3',5'-bisphosphate + Acyl-carrier protein (R01625, EC 2.7.8.7). Catalysed by holo-[acyl-carrier protein] synthase: Ethha_1961.
* Pantetheine 4'-phosphate <=> Dephospho-CoA. Dephospho-CoA + H2O <=> Pantetheine 4'-phosphate + AMP (R03036, EC 3.6.1.9). Catalysed by nucleoside triphosphate diphosphatase: Ethha_0346.
* Acetoacetyl-CoA <=> (S)-3-Hydroxybutanoyl-CoA. (S)-3-Hydroxybutanoyl-CoA + NADP+ <=> Acetoacetyl-CoA + NADPH + H+ (R01976, EC 1.1.1.157). Catalysed by 3-hydroxybutyryl-CoA dehydrogenase: Ethha_0260.
* Crotonoyl-CoA <=> Butanoyl-CoA. Butanoyl-CoA + NAD+ <=> Crotonoyl-CoA + NADH + H+ (R01171, EC 1.3.1.44). Catalysed by enoyl-[acyl-carrier protein] reductase / trans-2-enoyl-CoA reductase (NAD+): Ethha_1578.
* 3-Oxopropanoate <=> beta-Alanine. beta-Alanine + 2-Oxoglutarate <=> 3-Oxopropanoate + L-Glutamate (R00908, EC 2.6.1.120, 2.6.1.19). Catalysed by 4-aminobutyrate aminotransferase / (S)-3-amino-2-methylpropionate transaminase / 5-aminovalerate transaminase: Ethha_0579, Ethha_2250; beta-alanine---2-oxoglutarate transaminase: Ethha_1174.
* Propanoyl-CoA <=> Propanoyl phosphate. Propanoyl-CoA + Orthophosphate <=> Propanoyl phosphate + CoA (R00921, EC 2.3.1.8). Catalysed by phosphate acetyltransferase: Ethha_2711.
* Fumarate <=> L-Aspartate. L-Aspartate <=> Fumarate + Ammonia (R00490, EC 4.3.1.1). Catalysed by aspartate ammonia-lyase: Ethha_0048.
* L-Glutamate <=> L-Glutamine. L-Glutamine + H2O <=> L-Glutamate + Ammonia (R00256, EC 6.3.5.5). Catalysed by carbamoyl-phosphate synthase large subunit: Ethha_0017; carbamoyl-phosphate synthase small subunit: Ethha_0016.
* L-Glutamate <=> D-Glutamate (R00260, EC 5.1.1.3). Catalysed by glutamate racemase: Ethha_0762.
* 2-Oxoglutarate <=> L-Glutamate. 2 L-Glutamate + NADP+ <=> L-Glutamine + 2-Oxoglutarate + NADPH + H+ (R00114, EC 1.4.1.13). Catalysed by glutamate synthase (NADPH) large chain: Ethha_2699; glutamate synthase (NADPH) small chain: Ethha_1349, Ethha_2700.
* Pyridoxine <=> Pyridoxine phosphate. ATP + Pyridoxine <=> ADP + Pyridoxine phosphate (R01909, EC 2.7.1.35). Catalysed by pyridoxine kinase: Ethha_2007.
* Ammonia <=> Hydroxylamine. Ammonia + NAD+ + H2O <=> Hydroxylamine + NADH + H+ (R00143, EC 1.7.99.1). Catalysed by hydroxylamine reductase: Ethha_1745, Ethha_1934.
* Acetate <=> Acetyl adenylate. ATP + Acetate <=> Diphosphate + Acetyl adenylate (R00316, EC 6.2.1.1). Catalysed by acetyl-CoA synthetase: Ethha_1333.
* Acetyl adenylate <=> Acetyl-CoA. Acetyl adenylate + CoA <=> AMP + Acetyl-CoA (R00236, EC 6.2.1.1). Catalysed by acetyl-CoA synthetase: Ethha_1333.
* Acetyl phosphate <=> Acetate. Acetyl phosphate + H2O <=> Acetate + Orthophosphate (R00317, EC 3.6.1.7). Catalysed by acylphosphatase: Ethha_0251.
* Pyruvate <=> Acetyl-CoA. Acetyl-CoA + Formate <=> CoA + Pyruvate (R00212, EC 2.3.1.54). Catalysed by formate C-acetyltransferase: Ethha_1657.
* Pyruvate <=> (S)-Lactate. (S)-Lactate + NAD+ <=> Pyruvate + NADH + H+ (R00703, EC 1.1.1.27). Catalysed by L-lactate dehydrogenase: Ethha_1350, Ethha_2705.
* Pyruvate <=> L-Cysteine. L-Cysteine + H2O <=> Hydrogen sulfide + Pyruvate + Ammonia (R00782, EC 4.4.1.13). Catalysed by cysteine-S-conjugate beta-lyase: Ethha_1724.
* L-Cystine <=> Thiocysteine. L-Cystine + H2O <=> Pyruvate + Ammonia + Thiocysteine (R02408, EC 4.4.1.13). Catalysed by cysteine-S-conjugate beta-lyase: Ethha_1724.
* L-Cysteine + [Enzyme]-cysteine <=> [Enzyme]-S-sulfanylcysteine. [Enzyme]-cysteine + L-Cysteine <=> [Enzyme]-S-sulfanylcysteine + L-Alanine (R07460, EC 2.8.1.7). Catalysed by cysteine desulfurase: Ethha_1644, Ethha_2291.
* 3-Sulfino-L-alanine <=> Hypotaurine. 3-Sulfino-L-alanine <=> Hypotaurine + CO2 (R02466, EC 4.1.1.15). Catalysed by glutamate decarboxylase: Ethha_0732.
* Taurine <=> L-Cysteate. L-Cysteate <=> Taurine + CO2 (R01682, EC 4.1.1.15). Catalysed by glutamate decarboxylase: Ethha_0732.
* Phosphoenolpyruvate <=> Pyruvate. Nucleoside triphosphate + Pyruvate <=> NDP + Phosphoenolpyruvate (R02320, EC 2.7.1.40). Catalysed by pyruvate kinase: Ethha_0305.
* Oxaloacetate <=> L-Aspartate. L-Aspartate + H2O + Oxygen <=> Oxaloacetate + Ammonia + Hydrogen peroxide (R00357, EC 1.4.3.16). Catalysed by L-aspartate oxidase: Ethha_0039.
* (S)-Methylmalonate semialdehyde <=> L-3-Aminoisobutanoate. L-3-Aminoisobutanoate + 2-Oxoglutarate <=> (S)-Methylmalonate semialdehyde + L-Glutamate (R04188, EC 2.6.1.22). Catalysed by 4-aminobutyrate aminotransferase / (S)-3-amino-2-methylpropionate transaminase / 5-aminovalerate transaminase: Ethha_0579, Ethha_2250.
* Mandelonitrile <=> Prunasin. Prunasin + H2O <=> Mandelonitrile + D-Glucose (R02558, EC 3.2.1.21). Catalysed by beta-glucosidase: Ethha_0897, Ethha_1453.
* Prunasin <=> Amygdalin. Prunasin + D-Glucose <=> Amygdalin + H2O (R02985, EC 3.2.1.21). Catalysed by beta-glucosidase: Ethha_0897, Ethha_1453.
* Quercetin <=> Isoquercitrin. Isoquercitrin + H2O <=> Quercetin + beta-D-Glucose (R13065, EC 3.2.1.21). Catalysed by beta-glucosidase: Ethha_0897, Ethha_1453.
* Glycerone phosphate <=> Methylglyoxal. Glycerone phosphate <=> Methylglyoxal + Orthophosphate (R01016, EC 4.2.3.3). Catalysed by methylglyoxal synthase: Ethha_0288.
* GTP <=> GMP. GTP + H2O <=> GMP + Diphosphate (R00426, EC 3.6.1.9). Catalysed by nucleoside triphosphate diphosphatase: Ethha_0346.
* GTP <=> Guanosine 3'-diphosphate 5'-triphosphate. ATP + GTP <=> AMP + Guanosine 3'-diphosphate 5'-triphosphate (R00429, EC 2.7.6.5). Catalysed by GTP diphosphokinase / guanosine-3',5'-bis(diphosphate) 3'-diphosphatase: Ethha_0338.
* Guanosine 3'-diphosphate 5'-triphosphate <=> Guanosine 3',5'-bis(diphosphate). Guanosine 3'-diphosphate 5'-triphosphate + H2O <=> Guanosine 3',5'-bis(diphosphate) + Orthophosphate (R03409, EC 3.6.1.11, 3.6.1.40). Catalysed by exopolyphosphatase / guanosine-5'-triphosphate,3'-diphosphate pyrophosphatase: Ethha_2678.
* Guanosine 3',5'-bis(diphosphate) <=> GDP. Guanosine 3',5'-bis(diphosphate) + H2O <=> GDP + Diphosphate (R00336, EC 3.1.7.2). Catalysed by GTP diphosphokinase / guanosine-3',5'-bis(diphosphate) 3'-diphosphatase: Ethha_0338.
* GDP <=> GTP. GTP + Pyruvate <=> GDP + Phosphoenolpyruvate (R00430, EC 2.7.1.40). Catalysed by pyruvate kinase: Ethha_0305.
* Guanine <=> GMP. GMP + Diphosphate <=> Guanine + 5-Phospho-alpha-D-ribose 1-diphosphate (R01229, EC 2.4.2.22, 2.4.2.8). Catalysed by hypoxanthine phosphoribosyltransferase: Ethha_2281; xanthine phosphoribosyltransferase: Ethha_0830.
* Xanthine <=> Xanthosine 5'-phosphate. Xanthosine 5'-phosphate + Diphosphate <=> Xanthine + 5-Phospho-alpha-D-ribose 1-diphosphate (R02142, EC 2.4.2.22, 2.4.2.8). Catalysed by hypoxanthine phosphoribosyltransferase: Ethha_2281; xanthine phosphoribosyltransferase: Ethha_0830.
* Xanthosine 5'-phosphate <=> Xanthosine. Xanthosine 5'-phosphate + H2O <=> Xanthosine + Orthophosphate (R02719, EC 3.1.3.5). Catalysed by 5'-nucleotidase: Ethha_1079; 5'-nucleotidase / UDP-sugar diphosphatase: Ethha_2299.
* Xanthosine <=> Xanthine. Xanthosine + Orthophosphate <=> Xanthine + alpha-D-Ribose 1-phosphate (R02297, EC 2.4.2.1). Catalysed by purine-nucleoside phosphorylase: Ethha_0345.
* dGTP <=> dGMP. dGTP + H2O <=> dGMP + Diphosphate (R01855, EC 3.6.1.-). Catalysed by XTP/dITP diphosphohydrolase: Ethha_0322.
* dGTP <=> Deoxyguanosine. dGTP + H2O <=> Deoxyguanosine + Triphosphate (R01856, EC 3.1.5.1). Catalysed by dGTPase: Ethha_1056.
* Deoxyguanosine <=> dGMP. dGMP + H2O <=> Deoxyguanosine + Orthophosphate (R01968, EC 3.1.3.5, 3.1.3.89). Catalysed by 5'-nucleotidase: Ethha_1079; 5'-deoxynucleotidase: Ethha_2762; 5'-nucleotidase / UDP-sugar diphosphatase: Ethha_2299.
* Deoxyguanosine <=> Guanine. Deoxyguanosine + Orthophosphate <=> Guanine + 2-Deoxy-D-ribose 1-phosphate (R01969, EC 2.4.2.1). Catalysed by purine-nucleoside phosphorylase: Ethha_0345.
* GTP <=> dGTP. GTP + Formate <=> dGTP + CO2 + H2O (R11633, EC 1.1.98.6). Catalysed by ribonucleoside-triphosphate reductase (formate): Ethha_2496.
* Folinic acid <=> 5,10-Methenyltetrahydrofolate. ATP + Folinic acid + H+ <=> ADP + Orthophosphate + 5,10-Methenyltetrahydrofolate (R02301, EC 6.3.3.2). Catalysed by 5-formyltetrahydrofolate cyclo-ligase: Ethha_1469.
* Tetrahydrofolate <=> 10-Formyltetrahydrofolate. L-Methionyl-tRNA + 10-Formyltetrahydrofolate <=> Tetrahydrofolate + N-Formylmethionyl-tRNA (R03940, EC 2.1.2.9). Catalysed by methionyl-tRNA formyltransferase: Ethha_2114.
* Tetrahydrofolate <=> 5,10-Methenyltetrahydrofolate. 5'-Phosphoribosylglycinamide + 5,10-Methenyltetrahydrofolate + H2O <=> 5'-Phosphoribosyl-N-formylglycinamide + Tetrahydrofolate (R04326, EC 2.1.2.2). Catalysed by phosphoribosylglycinamide formyltransferase 1: Ethha_0192.
* L-Methionine <=> Methanethiol. O-Acetyl-L-homoserine + Methanethiol <=> L-Methionine + Acetate (R00651, EC 2.5.1.49). Catalysed by O-acetylhomoserine (thiol)-lyase: Ethha_0252, Ethha_1723.
* Thiosulfate <=> Sulfite. Thiosulfate + Cyanide ion <=> Sulfite + Thiocyanate (R01931, EC 2.8.1.1). Catalysed by thiosulfate sulfurtransferase: Ethha_0610.
* Adenosine <=> Adenine. Adenosine + Orthophosphate <=> Adenine + alpha-D-Ribose 1-phosphate (R01561, EC 2.4.2.1). Catalysed by purine-nucleoside phosphorylase: Ethha_0345.
* ATP <=> AMP. ATP + H2O <=> AMP + Diphosphate (R00087, EC 3.6.1.9). Catalysed by nucleoside triphosphate diphosphatase: Ethha_0346.
* dATP <=> dADP. dATP + Pyruvate <=> dADP + Phosphoenolpyruvate (R01138, EC 2.7.1.40). Catalysed by pyruvate kinase: Ethha_0305.
* dADP <=> dAMP. ATP + dAMP <=> ADP + dADP (R01547, EC 2.7.4.3). Catalysed by adenylate kinase: Ethha_0388.
* dAMP <=> Deoxyadenosine. dAMP + H2O <=> Deoxyadenosine + Orthophosphate (R02088, EC 3.1.3.5, 3.1.3.89). Catalysed by 5'-nucleotidase: Ethha_1079; 5'-deoxynucleotidase: Ethha_2762; 5'-nucleotidase / UDP-sugar diphosphatase: Ethha_2299.
* Deoxyadenosine <=> Adenine. Deoxyadenosine + Orthophosphate <=> Adenine + 2-Deoxy-D-ribose 1-phosphate (R02557, EC 2.4.2.1). Catalysed by purine-nucleoside phosphorylase: Ethha_0345.
* ATP <=> dATP. ATP + Formate <=> dATP + CO2 + H2O (R11634, EC 1.1.98.6). Catalysed by ribonucleoside-triphosphate reductase (formate): Ethha_2496.
* Cob(I)yrinate a,c diamide <=> Adenosyl cobyrinate a,c diamide. Cob(I)yrinate a,c diamide + ATP <=> Adenosyl cobyrinate a,c diamide + Triphosphate (R05220, EC 2.5.1.17). Catalysed by cob(I)alamin adenosyltransferase: Ethha_1964.
* Hypoxanthine <=> Adenine. Adenine + H2O <=> Hypoxanthine + Ammonia (R01244, EC 3.5.4.2). Catalysed by adenine deaminase: Ethha_0833.
* Hypoxanthine <=> Deoxyinosine. Deoxyinosine + Orthophosphate <=> Hypoxanthine + 2-Deoxy-D-ribose 1-phosphate (R02748, EC 2.4.2.1). Catalysed by purine-nucleoside phosphorylase: Ethha_0345.
* IMP <=> Hypoxanthine. IMP + Diphosphate <=> Hypoxanthine + 5-Phospho-alpha-D-ribose 1-diphosphate (R01132, EC 2.4.2.8). Catalysed by hypoxanthine phosphoribosyltransferase: Ethha_2281.
* Dimethylallyl diphosphate <=> tRNA containing 6-isopentenyladenosine. Dimethylallyl diphosphate + tRNA adenine <=> Diphosphate + tRNA containing 6-isopentenyladenosine (R01122, EC 2.5.1.75). Catalysed by tRNA dimethylallyltransferase: Ethha_0693.
* 2-Oxobutanoate <=> Propanoyl-CoA. 2-Oxobutanoate + CoA <=> Propanoyl-CoA + Formate (R06987, EC 2.3.1.54). Catalysed by formate C-acetyltransferase: Ethha_1657.
* D-Fructose <=> D-Fructose 6-phosphate. ATP + D-Fructose <=> ADP + D-Fructose 6-phosphate (R00760, EC 2.7.1.4). Catalysed by fructokinase: Ethha_2002.
* D-Fructose 1-phosphate <=> Glycerone phosphate. D-Fructose 1-phosphate <=> Glycerone phosphate + D-Glyceraldehyde (R02568, EC 4.1.2.13). Catalysed by fructose-bisphosphate aldolase, class I: Ethha_0730; fructose-bisphosphate aldolase, class II: Ethha_2707.
* D-Fructose 1-phosphate <=> D-Fructose 1,6-bisphosphate. ATP + D-Fructose 1-phosphate <=> ADP + D-Fructose 1,6-bisphosphate (R13203, EC 2.7.1.56). Catalysed by 1-phosphofructokinase: Ethha_1486.
* D-Fructose <=> D-Fructose 1-phosphate. Protein N(pi)-phospho-L-histidine + D-Fructose <=> Protein histidine + D-Fructose 1-phosphate (R03232, EC 2.7.1.202). Catalysed by fructose PTS system EIIA component: Ethha_0569; fructose PTS system EIIBC or EIIC component: Ethha_0568, Ethha_2001.
* alpha-D-Glucose <=> beta-D-Glucose (R01602, EC 5.1.3.3). Catalysed by aldose 1-epimerase: Ethha_0757.
* beta-D-Glucose <=> beta-D-Glucose 6-phosphate. ATP + beta-D-Glucose <=> ADP + beta-D-Glucose 6-phosphate (R01600, EC 2.7.1.2). Catalysed by glucokinase: Ethha_0742, Ethha_1341.
* alpha-D-Glucose <=> Dextrin. Dextrin + H2O <=> D-Glucose + Dextrin (R01791, EC 3.2.1.10). Catalysed by oligo-1,6-glucosidase: Ethha_0748, Ethha_0749.
* alpha-D-Glucose 6-phosphate <=> alpha-D-Glucose. Protein N(pi)-phospho-L-histidine + D-Glucose <=> Protein histidine + alpha-D-Glucose 6-phosphate (R02738, EC 2.7.1.199). Catalysed by sugar PTS system EIIA component: Ethha_0722; glucose PTS system EIICBA or EIICB component: Ethha_0723.
* CTP <=> CMP. CTP + H2O <=> CMP + Diphosphate (R00515, EC 3.6.1.9). Catalysed by nucleoside triphosphate diphosphatase: Ethha_0346.
* CMP <=> Cytidine. CMP + H2O <=> Cytidine + Orthophosphate (R00511, EC 3.1.3.5). Catalysed by 5'-nucleotidase: Ethha_1079; 5'-nucleotidase / UDP-sugar diphosphatase: Ethha_2299.
* Cytidine <=> Uridine. Cytidine + H2O <=> Uridine + Ammonia (R01878, EC 3.5.4.5). Catalysed by cytidine deaminase: Ethha_1638.
* CMP <=> Cytidine. ATP + Cytidine <=> ADP + CMP (R00513, EC 2.7.1.48). Catalysed by uridine kinase: Ethha_0343.
* CMP <=> Cytidine. UTP + Cytidine <=> UDP + CMP (R00516). Catalysed by uridine kinase: Ethha_0343.
* CMP <=> Cytidine. GTP + Cytidine <=> GDP + CMP (R00517, EC 2.7.1.48). Catalysed by uridine kinase: Ethha_0343.
* CMP <=> Cytidine. dATP + Cytidine <=> dADP + CMP (R01548). Catalysed by uridine kinase: Ethha_0343.
* CMP <=> Cytidine. dGTP + Cytidine <=> dGDP + CMP (R02091). Catalysed by uridine kinase: Ethha_0343.
* CMP <=> Cytidine. dCTP + Cytidine <=> dCDP + CMP (R02371). Catalysed by uridine kinase: Ethha_0343.
* CMP <=> Cytidine. dUTP + Cytidine <=> dUDP + CMP (R02372). Catalysed by uridine kinase: Ethha_0343.
* CDP <=> CMP. ATP + CMP <=> ADP + CDP (R00512, EC 2.7.4.25). Catalysed by CMP/dCMP kinase: Ethha_1460.
* dCTP <=> dUTP. dCTP + H2O <=> dUTP + Ammonia (R02325, EC 3.5.4.13). Catalysed by dCTP deaminase: Ethha_2775.
* dUTP <=> UTP. UTP + Formate <=> dUTP + CO2 + H2O (R11635, EC 1.1.98.6). Catalysed by ribonucleoside-triphosphate reductase (formate): Ethha_2496.
* CTP <=> dCTP. CTP + Formate <=> dCTP + CO2 + H2O (R11636, EC 1.1.98.6). Catalysed by ribonucleoside-triphosphate reductase (formate): Ethha_2496.
* L-Serine <=> 5,10-Methylenetetrahydromethanopterin. L-Serine + 5,6,7,8-Tetrahydromethanopterin <=> 5,10-Methylenetetrahydromethanopterin + Glycine + H2O (R09099, EC 2.1.2.1). Catalysed by glycine hydroxymethyltransferase: Ethha_0447.
* Hydroxyproline <=> L-1-Pyrroline-3-hydroxy-5-carboxylate. Hydroxyproline + NAD+ <=> L-1-Pyrroline-3-hydroxy-5-carboxylate + NADH + H+ (R03291, EC 1.5.1.2). Catalysed by pyrroline-5-carboxylate reductase: Ethha_1416.
* Hydroxyproline <=> L-1-Pyrroline-3-hydroxy-5-carboxylate. Hydroxyproline + NADP+ <=> L-1-Pyrroline-3-hydroxy-5-carboxylate + NADPH + H+ (R03293, EC 1.5.1.2). Catalysed by pyrroline-5-carboxylate reductase: Ethha_1416.
* alpha-D-Ribose 1-phosphate <=> D-Ribose 5-phosphate (R01057, EC 5.4.2.2). Catalysed by phosphoglucomutase: Ethha_0894, Ethha_2738.
* UMP <=> UTP. UTP + H2O <=> UMP + Diphosphate (R00662, EC 3.6.1.9). Catalysed by nucleoside triphosphate diphosphatase: Ethha_0346.
* UMP <=> Uridine. UMP + H2O <=> Uridine + Orthophosphate (R00963, EC 3.1.3.5). Catalysed by 5'-nucleotidase: Ethha_1079; 5'-nucleotidase / UDP-sugar diphosphatase: Ethha_2299.
* UMP <=> Uracil. UMP + Diphosphate <=> Uracil + 5-Phospho-alpha-D-ribose 1-diphosphate (R00966, EC 2.4.2.9). Catalysed by uracil phosphoribosyltransferase: Ethha_1710; pyrimidine operon attenuation protein / uracil phosphoribosyltransferase: Ethha_0013.
* UMP <=> Uridine. UTP + Uridine <=> UDP + UMP (R00967). Catalysed by uridine kinase: Ethha_0343.
* UMP <=> Uridine. GTP + Uridine <=> GDP + UMP (R00968, EC 2.7.1.48). Catalysed by uridine kinase: Ethha_0343.
* UMP <=> Uridine. ITP + Uridine <=> IDP + UMP (R00970). Catalysed by uridine kinase: Ethha_0343.
* UMP <=> Uridine. dGTP + Uridine <=> dGDP + UMP (R01880). Catalysed by uridine kinase: Ethha_0343.
* UMP <=> Uridine. dTTP + Uridine <=> dTDP + UMP (R02097). Catalysed by uridine kinase: Ethha_0343.
* UMP <=> Uridine. dCTP + Uridine <=> dCDP + UMP (R02327). Catalysed by uridine kinase: Ethha_0343.
* UMP <=> Uridine. dUTP + Uridine <=> dUDP + UMP (R02332). Catalysed by uridine kinase: Ethha_0343.
* Thiamin diphosphate <=> Thiamin triphosphate. Thiamin diphosphate + ADP <=> Thiamin triphosphate + AMP (R11319, EC 2.7.4.3). Catalysed by adenylate kinase: Ethha_0388.
* meso-2,6-Diaminoheptanedioate <=> UDP-N-acetylmuramoyl-L-alanyl-gamma-D-glutamyl-meso-2,6-diaminopimelate. ATP + UDP-N-acetylmuramoyl-L-alanyl-D-glutamate + meso-2,6-Diaminoheptanedioate <=> ADP + Orthophosphate + UDP-N-acetylmuramoyl-L-alanyl-gamma-D-glutamyl-meso-2,6-diaminopimelate (R02788, EC 6.3.2.13). Catalysed by UDP-N-acetylmuramoyl-L-alanyl-D-glutamate--2,6-diaminopimelate ligase: Ethha_2055.
* UDP-N-acetylmuramoyl-L-alanyl-gamma-D-glutamyl-meso-2,6-diaminopimelate <=> UDP-N-acetylmuramoyl-L-alanyl-D-glutamyl-6-carboxy-L-lysyl-D-alanyl-D-alanine. ATP + UDP-N-acetylmuramoyl-L-alanyl-gamma-D-glutamyl-meso-2,6-diaminopimelate + D-Alanyl-D-alanine <=> ADP + Orthophosphate + UDP-N-acetylmuramoyl-L-alanyl-D-glutamyl-6-carboxy-L-lysyl-D-alanyl-D-alanine (R04617, EC 6.3.2.10). Catalysed by UDP-N-acetylmuramoyl-tripeptide--D-alanyl-D-alanine ligase: Ethha_2054.
* UDP-N-acetylmuramoyl-L-alanyl-D-glutamyl-6-carboxy-L-lysyl-D-alanyl-D-alanine <=> Undecaprenyl-diphospho-N-acetylmuramoyl-L-alanyl-D-glutamyl-meso-2,6-diaminopimeloyl-D-alanyl-D-alanine. UDP-N-acetylmuramoyl-L-alanyl-D-glutamyl-6-carboxy-L-lysyl-D-alanyl-D-alanine + di-trans,poly-cis-Undecaprenyl phosphate <=> UMP + Undecaprenyl-diphospho-N-acetylmuramoyl-L-alanyl-D-glutamyl-meso-2,6-diaminopimeloyl-D-alanyl-D-alanine (R05630, EC 2.7.8.13). Catalysed by phospho-N-acetylmuramoyl-pentapeptide-transferase: Ethha_2053.
* Undecaprenyl-diphospho-N-acetylmuramoyl-L-alanyl-D-glutamyl-meso-2,6-diaminopimeloyl-D-alanyl-D-alanine <=> Undecaprenyl-diphospho-N-acetylmuramoyl-(N-acetylglucosamine)-L-alanyl-D-glutamyl-meso-2,6-diaminopimeloyl-D-alanyl-D-alanine. Undecaprenyl-diphospho-N-acetylmuramoyl-L-alanyl-D-glutamyl-meso-2,6-diaminopimeloyl-D-alanyl-D-alanine + UDP-N-acetyl-alpha-D-glucosamine <=> Undecaprenyl-diphospho-N-acetylmuramoyl-(N-acetylglucosamine)-L-alanyl-D-glutamyl-meso-2,6-diaminopimeloyl-D-alanyl-D-alanine + UDP (R05032, EC 2.4.1.227). Catalysed by UDP-N-acetylglucosamine--N-acetylmuramyl-(pentapeptide) pyrophosphoryl-undecaprenol N-acetylglucosamine transferase: Ethha_0457.
* UDP-glucose <=> D-Glucose 1-phosphate. UDP-glucose + H2O <=> UMP + D-Glucose 1-phosphate (R00287, EC 3.6.1.9). Catalysed by nucleoside triphosphate diphosphatase: Ethha_0346.
* Sucrose <=> D-Glucose + D-Fructose. Sucrose + H2O <=> D-Fructose + D-Glucose (R00801, EC 3.2.1.10, 3.2.1.20, 3.2.1.26). Catalysed by oligo-1,6-glucosidase: Ethha_0748, Ethha_0749; alpha-glucosidase: Ethha_0743; beta-fructofuranosidase: Ethha_0826.
* D-Glucose <=> Sucrose. D-Glucose + Levan <=> Sucrose + Levan (R05140, EC 2.4.1.10). Catalysed by levansucrase: Ethha_2381.
* Sucrose <=> D-Glucose 1-phosphate. Sucrose + Orthophosphate <=> D-Fructose + D-Glucose 1-phosphate (R00803, EC 2.4.1.7). Catalysed by sucrose phosphorylase: Ethha_1788.
* Cellobiose <=> D-Glucose. Cellobiose + H2O <=> 2 D-Glucose (R00306, EC 3.2.1.21). Catalysed by beta-glucosidase: Ethha_0897, Ethha_1453.
* Cellodextrin <=> Cellobiose. Cellodextrin + (n-2) H2O <=> (n-2) D-Glucose + Cellobiose (R02887, EC 3.2.1.21). Catalysed by beta-glucosidase: Ethha_0897, Ethha_1453.
* beta-D-Glucoside <=> D-Glucose. beta-D-Glucoside + H2O <=> D-Glucose + ROH (R03527, EC 3.2.1.21). Catalysed by beta-glucosidase: Ethha_0897, Ethha_1453.
* Nicotinate D-ribonucleotide <=> Nicotinate. Nicotinate D-ribonucleotide + Diphosphate + ADP + Orthophosphate <=> Nicotinate + 5-Phospho-alpha-D-ribose 1-diphosphate + ATP + H2O + H+ (R01724, EC 6.3.4.21). Catalysed by nicotinate phosphoribosyltransferase: Ethha_1044.
* Nicotinate D-ribonucleotide <=> Deamino-NAD+. Deamino-NAD+ + H2O <=> AMP + Nicotinate D-ribonucleotide (R03004, EC 3.6.1.9). Catalysed by nucleoside triphosphate diphosphatase: Ethha_0346.
* Nicotinate D-ribonucleotide <=> Nicotinate D-ribonucleoside. Nicotinate D-ribonucleotide + H2O <=> Nicotinate D-ribonucleoside + Orthophosphate (R03346, EC 3.1.3.5). Catalysed by 5'-nucleotidase: Ethha_1079; 5'-nucleotidase / UDP-sugar diphosphatase: Ethha_2299.
* Nicotinate D-ribonucleoside <=> Nicotinate. Nicotinate D-ribonucleoside + Orthophosphate <=> Nicotinate + alpha-D-Ribose 1-phosphate + H+ (R02295, EC 2.4.2.1). Catalysed by purine-nucleoside phosphorylase: Ethha_0345.
* NAD+ <=> NADP+. ATP + NAD+ <=> ADP + NADP+ (R00104, EC 2.7.1.23). Catalysed by NAD+ kinase: Ethha_1216.
* NAD+ <=> Nicotinamide. NAD+ + Histone N6-acetyl-L-lysine + H2O <=> Nicotinamide + Histone-L-lysine + O-Acetyl-ADP-ribose + H+ (R10633, EC 2.3.1.286). Catalysed by NAD-dependent protein deacetylase/lipoamidase: Ethha_1711.
